One subsystem of MM130.1 (migp11/consistency-analysis), a genome-scale metabolic model of an organism or community that the file does not name: 7 reactions and 1 gene.

reaction | equation | compartment | EC | gene rule | PMID
L-serine ammonia-lyase | DL-Serine → Pyruvate + NH3 | cytosol | 4.3.1.17 | GENE | -
L-Alanine:glyoxylate aminotransferase | Glyoxalate + L-Alanine ⇌ Glycine + Pyruvate | cytosol | 2.6.1.44 | GENE | -
L-Alanine:NAD+ oxidoreductase (deaminating) | H2O + NAD + L-Alanine ⇌ NADH + NH3 + Pyruvate + H+ | cytosol | 1.4.1.1 | GENE | -
L-Alanine:3-oxopropanoate aminotransferase | 3-Oxopropanoate + L-Alanine ⇌ beta-Alanine + Pyruvate | cytosol | 2.6.1.18 | GENE | -
D-Alanine:2-oxoglutarate aminotransferase | 2-Oxoglutarate + D-Alanine ⇌ D-Glutamate + Pyruvate | cytosol | 2.6.1.21 | GENE | -
D-serine ammonia-lyase | D-Serine → Pyruvate + NH3 | cytosol | 4.3.1.18 | GENE | -
L-Alanine:3-oxopropanoate aminotransferase | 3-Oxo-2-methylpropanoate + L-Alanine → Pyruvate + L-3-Amino-isobutyrate | cytosol | 2.6.1.18 | GENE | -

Subsystem: Pyruvate Alanine Serine Interconversions